One subsystem of AGORA2 Streptococcus agalactiae FSL S3 090, a genome-scale metabolic model of Streptococcus agalactiae FSL S3 090, version 2.01: 6 reactions and 6 genes.

reaction | equation | compartment | EC | gene rule | PMID
5-Hydroxy-L-Tryptophan Decarboxy-Lyase | 5-hydroxy-L-tryptophan + H+ → CO2 + Serotonin | cytosol | 4.1.1.28 | SAG0038_RS118675 or WP_000019277.1 | -
5-Hydroxykynurenamine Decarboxy-Lyase | 5-hydroxykynurenine + H+ → 5-Hydroxykynurenamine + CO2 | cytosol | 4.1.1.28 | SAG0038_RS118675 or WP_000019277.1 | -
Acetyl Coenzyme A C-Acetyltransferase | 2 Acetyl-CoA ⇌ Acetoacetyl-CoA + CoA | cytosol | 2.3.1.9 | SAG0038_RS111325 or (SAG0038_RS111325 or WP_000796102.1) | -
5-(2-Formylethyl)-4,6-dihydroxypicolinate: NADP+ Oxidoreductase | 5-(beta-Formylethyl)-4,6-dihydroxypicolinate + H2O + NADP+ ⇌ 5-(beta-Carboxyethyl)-4,6-dihydroxypicolinate + 2 H+ + NADPH | cytosol | - | WP_000542452.1 or SAG0038_RS113250 | -
5-(2-Formylethyl)-4,6-dihydroxypicolinate: NAD+ Oxidoreductase | 5-(beta-Formylethyl)-4,6-dihydroxypicolinate + H2O + NAD+ ⇌ 5-(beta-Carboxyethyl)-4,6-dihydroxypicolinate + 2 H+ + NADH | cytosol | - | WP_000542452.1 or SAG0038_RS113250 | -
L-Tryptophan Decarboxy-Lyase | H+ + L-tryptophan → CO2 + Tryptamine | cytosol | 4.1.1.28 | SAG0038_RS118675 or WP_000019277.1 | -

Subsystem: Tryptophan metabolism